Exchange and demand reactions in an organism or community that the file does not name
Subsystem of E. coli iJR904 (bioasp/meneco-pp), a genome-scale metabolic model of an organism or community that the file does not name. It holds 159 reactions.

Boundary reactions, cytosol, leaves the system: Aminoacetaldehyde; (2R,4S)-2-methyl-2,3,3,4-tetrahydroxytetrahydrofuran; Oxamate.
Boundary reactions, extraorganism, both ways: (R)-Propane-1,2-diol; (S)-Propane-1,2-diol; 1,4-alpha-D-glucan; 2',3'-Cyclic AMP; 2',3'-Cyclic CMP; 2',3'-Cyclic GMP; 2',3'-Cyclic UMP; 2,3-diaminopropionate; Meso-2,6-Diaminoheptanedioate; 3,4-Dihydroxyphenylacetaldehyde; 3 AMP C10H12N5O7P; 3 CMP C9H12N3O8P; Guanosine 3 phosphate C10H12N5O8P; 3-hydroxycinnamic acid; 3-Hydroxypropanoate; 3-(3-hydroxy-phenyl)propionate; 3 UMP C9H11N2O9P; 5-Dehydro-D-gluconate; 5-Methylthio-D-ribose; L-alanine-D-glutamate; L-alanine-D-glutamate-meso-2,6-diaminoheptanedioate; L-alanine-D-glutamate-meso-2,6-diaminoheptanedioate-D-alanine; L-alanine-L-glutamate; N-Acetyl-D-galactosamine 1-phosphate; N-Acetyl-D-glucosamine 1-phosphate; N-Acetylmuramate; 4-Amino-4-deoxy-L-arabinose modified core oligosaccharide lipid A; O-Acetyl-L-serine; Silver; Agmatine; ala-B; ala-L; all-D; N-Acetyl-D-glucosamine(anhydrous)N-Acetylmuramic acid; arab-L; Aerobactin minus Fe3; arbtn-fe3; arg-L; ascb-L; asn-L; asp-L; Chloramphenicol; Core oligosaccharide lipid A; Core oligosaccharide lipid A diphosphate; Coprogen; cpgn-un; crn-D; Cu+; cys-D; cys-L; dad-2; DAMP C10H12N5O6P; Decanoate (n-C10:0); DCMP C9H12N3O7P; DGMP C10H12N5O7P; DIMP C10H12N4O7P; Doxorubicin; DUMP C9H11N2O8P; (enterobacterial common antigen)x4 core oligosaccharide lipid A; Enterochelin; D-Fructose 6-phosphate; Fe(III)dicitrate; Ferric 2,3-dihydroxybenzoylserine; Fe(III)hydroxamate; fe3hox-un; fecrm-un; Fe-enterobactin; Generic ferrioxamine-Fe-III; feoxam-un; Fructoselysine; fuc-L; D-Glucose 1-phosphate; Sn-Glycero-3-phosphocholine; Sn-Glycero-3-phosphoethanolamine; Glycerophosphoglycerol; Sn-Glycero-3-phospho-1-inositol; Glycerophosphoserine; gal-bD; Alpha-D-Galactose 1-phosphate; galct-D; galctn-D; galctn-L; D-Glucosamine 6-phosphate; GDP C10H12N5O11P2; glc-D; D-Glucuronate 1-phosphate; gln-L; glu-L; D-Glyceraldehyde; (R)-Glycerate; Glycerol 2-phosphate; GMP C10H12N5O8P; Hepta-acylated core oligosaccharide lipid A (E. coli); Hepta-acylated KDO(2)-lipid (A); Hexadecenoate (n-C16:1); his-L; hom-L; idon-L; ile-L; IMP C10H11N4O8P; KDO(2)-lipid IV(A); lac-D; lac-L; leu-L; KDO(2)-lipid (A); Cold adapted KDO(2)-lipid (A); Lipoate; lyx-L; mal-D; mal-L; Maltopentaose; Maltotetraose; 2(alpha-D-Mannosyl)-D-glycerate; met-D; met-L; metsox-S-L; Minocycline; S-Methyl-L-methionine; Novobiocin; (O16 antigen)x4 core oligosaccharide lipid A; Superoxide anion; Octanoate (n-C8:0); phe-L; (R)-Pantothenate; pro-L; L-Prolinylglycine; Psicoselysine; pser-L; Quinate; Alpha-D-Ribose 5-phosphate; Rifampin; rib-D; sbt-D; ser-D; ser-L; Selenite; Sulfur dioxide; tartr-D; tartr-L; Thiocyanate; thr-L; L-Threonine O-3-phosphate; trp-L; Tetradecenoate (n-C14:1); Tungstate; tyr-L; Phosphotyrosine; UDP-N-acetyl-D-galactosamine; UDPglucose; UDPgalactose.
Boundary reactions, extraorganism, both ways: UDP-D-glucuronate; UMP C9H11N2O9P; val-L; Xanthosine 5'-phosphate; xyl-D; xylu-L.